Amino sugar and nucleotide sugar metabolism in Methylotuvimicrobium alcaliphilum
Subsystem of Methylomicrobium (SergioBordel/ModelsMethanotrophs), a genome-scale metabolic model of Methylotuvimicrobium alcaliphilum. It holds 12 reactions and 10 genes.
The model file names no subsystems; reactions are grouped by the subsystem or pathway that their identifiers have in BiGG, VMH, KEGG or MetaCyc, so a group may be only a fragment of its pathway.

- CDP-glucose → H2O + CDP-4-dehydro-6-deoxy-D-glucose in the cytosol_0. CDPglucose 4,6-hydro-lyase (EC 4.2.1.45), no gene assigned.
- NADP + UDP-MurNAc ⇌ NADPH + H+ + UDP-N-acetylglucosamine enolpyruvate in the cytosol_0. UDP-N-acetylmuramate:NADP+ oxidoreductase (EC 1.1.1.158, 1.3.1.98), no gene assigned.
- UDP-N-acetylglucosamine + Phosphoenolpyruvate ⇌ Phosphate + UDP-N-acetylglucosamine enolpyruvate in the cytosol_0. Phosphoenolpyruvate UDP N acetyl D glucosamine 1 carboxyvinyl transferase (EC 2.5.1.7), encoded by 6666666.308629.peg.665.
- H2O + Chitobiose → 2 N-Acetyl-D-glucosamine in the cytosol_0. chitobiose N acetylglucosaminohydrolase (EC 3.2.1.52), no gene assigned.
- Acetyl-CoA + D-Glucosamine1-phosphate → CoA + H+ + N-Acetyl-D-glucosamine1-phosphate in the cytosol_0. Acetyl-CoA:D-glucosamine-1-phosphate N-acetyltransferase (EC 2.3.1.157), encoded by 6666666.308629.peg.360.
- UTP + N-Acetyl-D-glucosamine1-phosphate ⇌ PPi + UDP-N-acetylglucosamine in the cytosol_0. UTP:N-acetyl-alpha-D-glucosamine-1-phosphate uridylyltransferase (EC 2.7.7.23), encoded by 6666666.308629.peg.3742 or 6666666.308629.peg.360.
- UDP-N-acetylglucosamine ⇌ UDP-N-acetyl-D-galactosamine in the cytosol_0. UDP-N-acetyl-D-glucosamine 4-epimerase (EC 5.1.3.2, 5.1.3.7), encoded by 6666666.308629.peg.2005 or 6666666.308629.peg.2912 or 6666666.308629.peg.1400 or 6666666.308629.peg.71 or 6666666.308629.peg.2005 or 6666666.308629.peg.2912 or 6666666.308629.peg.1400 or 6666666.308629.peg.71.
- D-Glucosamine1-phosphate ⇌ D-Glucosamine phosphate in the cytosol_0. D-Glucosamine 1-phosphate 1,6-phosphomutase (EC 5.4.2.10), encoded by 6666666.308629.peg.1910.
- UDP-N-acetyl-D-glucosaminouronate ⇌ UDP-N-acetyl-D-galactosaminuronic acid in the cytosol_0. UDP-N-acetyl-D-glucosaminuronate 4-epimerase (EC 5.1.3.-), no gene assigned.
- H+ + Undecaprenylphosphate + UDP-L-Ara4FN ⇌ UDP + Undecaprenyl phosphate alpha-L-Ara4FN in the cytosol_0. UDP 4 deoxy 4 formamido L arabinose undecaprenyl phosphate 4 deoxy 4 formamido L arabinosyltransferase (EC 2.4.2.-, 2.7.8.30), no gene assigned.
- H2O + Phosphoenolpyruvate + N-Acetyl-D-mannosamine → Phosphate + Neu5Ac in the cytosol_0. phosphoenolpyruvate N acetyl D mannosamine C 1 carboxyvinyltransferase phosphate hydrolysing 2 carboxy 2 oxoethyl forming (EC 2.5.1.56, 4.1.3.19), encoded by 6666666.308629.peg.783.
- CTP + Neu5Ac → PPi + H+ + CMP-N-acetylneuraminate in the cytosol_0. CTP N acetylneuraminate cytidylyltransferase (EC 2.7.7.43), encoded by 6666666.308629.peg.770.

Genes: 6666666.308629.peg.2005, 6666666.308629.peg.2912, 6666666.308629.peg.1400, 6666666.308629.peg.71, 6666666.308629.peg.665, 6666666.308629.peg.360, 6666666.308629.peg.1910, 6666666.308629.peg.3742, 6666666.308629.peg.770, 6666666.308629.peg.783